ModelinRefCondition_biliverd (SystemsBioinformatics/cbmpy), a genome-scale metabolic model of an organism or community that the file does not name: subsystems with one or two reactions
The model file names no subsystems; reactions are grouped by the subsystem or pathway that their identifiers have in BiGG, VMH, KEGG or MetaCyc, so a group may be only a fragment of its pathway.

1. CTP synthase (NH3), EC 6.3.4.2
   ATP + Ammonium + UTP → ADP + 2 H+ + Phosphate + CTP  (cytosol)
Subsystem: Nucleotide Metabolism

1. Peptidoglycan subunit synthesis Synechocystis sp. PCC6803
   Undecaprenyl-diphospho-N-acetylmuramoyl-(N-acetylglucosamine)-L-ala-D-glu-meso-2,6-diaminopimeloyl-D-ala-D-ala → H+ + Peptidoglycan subunit of Synechocystis sp. PCC8603 + Undecaprenyl diphosphate  (cytosol)
2. Flypase
   Peptidoglycan subunit of Synechocystis sp. PCC8603 [cytosol] → Peptidoglycan subunit of Synechocystis sp. PCC8603 [periplasm]
Subsystem: Peptidoglycan biosynthesis

1. pyridoxine oxidase, EC 1.1.3.12, 1.4.3.5
   O2 + Pyridoxine ⇌ Hydrogen peroxide + Pyridoxal  (cytosol)
2. pyridoxine 5'-phosphate oxidase
   O2 + Pyridoxine 5'-phosphate ⇌ Hydrogen peroxide + Pyridoxal 5'-phosphate  (cytosol)
Subsystem: Vitamin B6 metabolism

1. succinate-semialdehyde dehydrogenase (NADP) reversible
   H2O + Nicotinamide adenine dinucleotide phosphate + Succinic semialdehyde ⇌ 2 H+ + Nicotinamide adenine dinucleotide phosphate - reduced + Succinate  (cytosol)
2. HCO3 equilibration reaction, EC 4.2.1.1
   CO2 + H2O ⇌ H+ + Bicarbonate  (cytosol)
Subsystem: Butanoate metabolism

1. glycerate kinase, EC 2.7.1.31
   ATP + (R)-Glycerate → ADP + H+ + 3-Phospho-D-glycerate  (cytosol)
2. glyoxalate carboligase, EC 4.1.1.47
   H+ + 2 Glyoxylate → CO2 + 2-Hydroxy-3-oxopropanoate  (cytosol)
Subsystem: Glyoxylate Metabolism

1. Precorrin 5 <=> Precorrin 6X, EC 2.1.1.152
   H2O + S-Adenosyl-L-methionine + Precorrin 5 → H+ + Acetate + S-Adenosyl-L-homocysteine + Precorrin 6A  (cytosol)
2. precorrin-8X methylmutase, EC 5.4.99.61
   H+ + Precorrin 8 → Hydrogenobyrinate  (cytosol)
Subsystem: Cofactor biosynthesis: Vitamin B12

1. 6-pyruvoyltetrahydropterin synthase, EC 4.2.3.12
   2-Amino-4-hydroxy-6-(erythro-1,2,3-trihydroxypropyl)dihydropteridine triphosphate → Inorganic triphosphate + 6-Pyruvoyl-5,6,7,8-tetrahydropterin  (cytosol)
Subsystem: Tetrahydrobiopterin

1. catalase, EC 1.11.1.21, 1.11.1.6
   2 Hydrogen peroxide → O2 + 2 H2O  (cytosol)
Subsystem: ROS Detoxification

1. Heme oxygenase 1, EC 1.14.99.3
   5 H+ + 3 O2 + 3 Nicotinamide adenine dinucleotide phosphate - reduced + Protoheme → 3 H2O + 3 Nicotinamide adenine dinucleotide phosphate + Biliverdin + Fe2+ + Carbon monoxide  (cytosol)
2. Nad(p)h biliverdin reductase, EC 1.3.1.24
   H+ + Nicotinamide adenine dinucleotide phosphate - reduced + Biliverdin → Nicotinamide adenine dinucleotide phosphate + Bilirubin  (cytosol)
Subsystem: Heme Degradation

1. acetoacetyl CoA reductase, EC 1.1.1.36
   H+ + Nicotinamide adenine dinucleotide phosphate - reduced + Acetoacetyl-CoA → Nicotinamide adenine dinucleotide phosphate + (R)-3-Hydroxybutyryl-CoA  (cytosol)
2. PHB synthetasa
   (R)-3-Hydroxybutyryl-CoA + Growing PHB granule → Coenzyme A + PHB granule  (cytosol)
Subsystem: PHB byosynthesis

1. polyphosphate kinase
   ATP + Diphosphate ⇌ ADP + Inorganic triphosphate  (cytosol)
Subsystem: Respiration

1. Ribulose-bisphosphate carboxylase, EC 1.13.11, 4.1.1.39
   O2 + D-Ribulose 1,5-bisphosphate → 2 H+ + 3-Phospho-D-glycerate + 2-Phosphoglycolate  (cytosol)
Subsystem: Carbon fixation

1. Pyruvate dehydrogenase (dihydrolipoamide dehydrogenase) reversible, EC 1.8.1, 1.8.1.4
   Nicotinamide adenine dinucleotide + Dihydrolipoamide ⇌ H+ + Nicotinamide adenine dinucleotide - reduced + Lipoamide  (cytosol)
Subsystem: TCA cycle

1. puta3, EC 1.2.1.88, 1.5.1.12
   Nicotinamide adenine dinucleotide + H2O + L-Glutamate 5-semialdehyde → 2 H+ + Nicotinamide adenine dinucleotide - reduced + L-Glutamate  (cytosol)
Subsystem: Amino Acid Metabolism

1. ferredoxin-sulfite reductase, EC 1.8.7.1
   8 H+ + 6 Reduced ferredoxin + Sulfite → 3 H2O + 6 Oxidized ferredoxin + Hydrogen sulfide  (cytosol)
Subsystem: Sulfur Cysteine and methionine metabolism

1. nucleoside-diphosphate kinase (ATP_dIDP), EC 2.7.4.6
   ATP + dIDP ⇌ ADP + dITP  (cytosol)
2. sulfate adenylyltransferase, EC 2.7.7.4
   ATP + H+ + Sulfate → Diphosphate + Adenosine 5'-phosphosulfate  (cytosol)
Subsystem: Nucleotides

1. Cyanophycinase
   2 H2O + Cyanophycin (multi-Larginyl-poli [L--aspartic acid]) polimer (n+2) → L-Aspartate + L-Arginine + Cyanophycin (multi-Larginyl-poli [L--aspartic acid]) polimer (n)  (cytosol)
2. Cyanophycin sinthetase
   2 ATP + L-Aspartate + L-Arginine + Cyanophycin (multi-Larginyl-poli [L--aspartic acid]) polimer (n) → 2 ADP + 2 H+ + 2 Phosphate + Cyanophycin (multi-Larginyl-poli [L--aspartic acid]) polimer (n+2)  (cytosol)
Subsystem: cyanophycin metabolism

1. glycerol-3-phosphate dehydrogenase (FAD), EC 1.1.5.3, 1.1.99.5
   Flavin adenine dinucleotide oxidized [cytosol] + Glycerol 3-phosphate [cytosol] → Dihydroxyacetone phosphate [cytosol] + FADH2 [extracellular space]
2. ribulose-bisphosphate carboxylase, EC 4.1.1.39
   CO2 + H2O + D-Ribulose 1,5-bisphosphate → 2 H+ + 2 3-Phospho-D-glycerate  (cytosol)
Subsystem: Central Metabolism

1. squalene mutase (cyclizing), EC 5.4.99.17
   Squalene → Diploptene  (cytosol)
2. squalene mutase (cyclizing), EC 4.2.1.129
   H2O + Squalene → Diplopterol  (cytosol)
Subsystem: Steroid biosynthesis

1. nucleoside-diphosphate kinase (ATP_IDP), EC 2.7.4.6
   ATP + IDP ⇌ ADP + ITP  (cytosol)
2. adenine phosphoribosyltransferase, EC 2.4.2.7
   Diphosphate + 5-Amino-1-(5-Phospho-D-ribosyl)imidazole-4-carboxamide ⇌ 5-Phospho-alpha-D-ribose 1-diphosphate + C04051  (cytosol)
Subsystem: Purine metabolism

1. Squalene synthase, EC 2.5.1.21
   H+ + Nicotinamide adenine dinucleotide phosphate - reduced + 2 Farnesyl diphosphate → Nicotinamide adenine dinucleotide phosphate + 2 Diphosphate + Squalene  (cytosol)
Subsystem: Sterol Metabolism

1. beta-Aminopropion aldehyde_NAD+ oxidoreductase
   Nicotinamide adenine dinucleotide + H2O + beta-Aminopropion aldehyde → 2 H+ + Nicotinamide adenine dinucleotide - reduced + beta-Alanine  (cytosol)
Subsystem: beta-Alanine metabolism

1. pyridoxal oxidase, EC 1.4.3.5
   0.5 O2 + 2 H2O + Ammonium + Pyridoxal ⇌ 2 Hydrogen peroxide + Pyridoxamine  (cytosol)
Subsystem: Pyridoxine Metabolism

1. NMN synthetase, EC 2.4.2.12
   H+ + 5-Phospho-alpha-D-ribose 1-diphosphate + Nicotinamide → Diphosphate + NMN  (cytosol)
2. NAD synthase (glutamine-hydrolysing), EC 6.3.5.1
   ATP + H2O + L-Glutamine + Deamino-NAD+ → H+ + Nicotinamide adenine dinucleotide + Diphosphate + L-Glutamate + AMP  (cytosol)
Subsystem: NAD Metabolism

1. pyruvate kinase(5), EC 2.7.1.40
   H+ + Phosphoenolpyruvate + IDP → Pyruvate + ITP  (cytosol)
2. dCTP deaminase, EC 3.5.4.13
   H+ + H2O + CTP → Ammonium + UTP  (cytosol)
Subsystem: Pyrimidine metabolism

1. Bidirectional [NiFe] Hydrogenase, EC 1.12.1.3, 1.12.1.5
   H+ + Nicotinamide adenine dinucleotide phosphate - reduced ⇌ Nicotinamide adenine dinucleotide phosphate + H2  (cytosol)
Subsystem: Hydrogen production

1. pyruvate dehydrogenase (lipoamide), EC 1.2.4.1
   H+ + Pyruvate + Lipoamide → CO2 + S-Acetyldihydrolipoamide  (cytosol)
2. pyruvate dehydrogenase (dihydrolipoamide) reversible, EC 2.3.1.12, 2.3.1.168
   Coenzyme A + S-Acetyldihydrolipoamide ⇌ Acetyl-CoA + Dihydrolipoamide  (cytosol)
Subsystem: Gluconeogenesis

1. aspartate kinase, irreversible
   ATP + L-Aspartate → ADP + 4-Phospho-L-aspartate  (cytosol)
2. homoserine dehydrogenase (NADH)
   Nicotinamide adenine dinucleotide + L-Homoserine ⇌ H+ + Nicotinamide adenine dinucleotide - reduced + L-Aspartate 4-semialdehyde  (cytosol)
Subsystem: Glycine, serine, alanine, and threonine metabolism

1. decaprenyl synthase, EC 2.5.1.91
   Farnesyl diphosphate + 7 Isopentenyl diphosphate → 7 Diphosphate + all trans Decaprenyl diphosphate  (cytosol)
2. undecaprenyl-diphosphate synthase
   Isopentenyl diphosphate + all trans Decaprenyl diphosphate → Diphosphate + Undecaprenyl diphosphate  (cytosol)
Subsystem: Polyprenyl Metabolism

1. Phenylpyruvate_oxygen oxidoreductase (hydroxylating,decarboxylating), EC 1.13.11.27
   O2 + Phenylpyruvate → CO2 + 2-Hydroxyphenylacetate  (cytosol)
Subsystem: Phenylalanine metabolism

1. Bicarbonate transport via diffusion (extracellular to periplasm)
   Bicarbonate [extracellular space] ⇌ Bicarbonate [periplasm]
Subsystem: Transport, Outer Membrane

1. sucrose phosphate synthase, EC 2.4.1.14
   D-Fructose 6-phosphate + UDPglucose → H+ + UDP + Sucrose 6-phosphate  (cytosol)
2. sucrose-phosphate phosphatase, EC 3.1.3.24
   H2O + Sucrose 6-phosphate → Phosphate + Sucrose  (cytosol)
Subsystem: Glycogen and sucrose metabolism

1. 3,4-Dihydroxyphenylethyleneglycol_NAD+ oxidoreductase, EC 1.1.1.1
   H+ + 3,4-Dihydroxymandelaldehyde + Nicotinamide adenine dinucleotide - reduced ⇌ 3,4-Dihydroxyphenylethyleneglycol + Nicotinamide adenine dinucleotide  (cytosol)
2. 4-Hydroxyphenylpyruvate_oxygen oxidoreductase, EC 1.13.11.27
   3-(4-Hydroxyphenyl)pyruvate + O2 → CO2 + Homogentisate  (cytosol)
Subsystem: Tyrosine metabolism

1. farnesyltranstransferase, EC 2.5.1.29
   Farnesyl diphosphate + Isopentenyl diphosphate → Diphosphate + Geranylgeranyl diphosphate  (cytosol)
Subsystem: Cholesterol metabolism

1. thiazole synthesis from xylulose
   Oxidized ferredoxin + L-Cysteine + L-Tyrosine + 1-deoxy-D-xylulose → H+ + CO2 + H2O + Pyruvate + Ammonium + Reduced ferredoxin + 4-Hydroxy-benzyl alcohol + 4-Methyl-5-(2-hydroxyethyl)-thiazole  (cytosol)
Subsystem: Thiamin Biosynthesis

1. 4-amino-5-hydroxymethyl-2-methylpyrimidine synthetase
   2 H+ + 5-amino-1-(5-phospho-D-ribosyl)imidazole → Phosphate + 4-Amino-5-hydroxymethyl-2-methylpyrimidine + Glycolaldehyde  (cytosol)
Subsystem: Thiamine metabolism

1. 4'-Phosphopantothenate:L-cysteine ligase, EC 6.3.2, 6.3.2.5
   ATP + L-Cysteine + D-4'-Phosphopantothenate → H+ + Diphosphate + AMP + N-((R)-4-Phosphopantothenoyl)-L-cysteine  (cytosol)
Subsystem: CoA Biosynthesis

1. co transport via diffusion (extracellular to periplasm)
   Carbon monoxide [extracellular space] ⇌ Carbon monoxide [periplasm]
Subsystem: Transport, extracellular

1. arginase, EC 3.5.3.1
   H2O + L-Arginine → Urea + Ornithine  (cytosol)
Subsystem: Urea cycle/amino group metabolism

1. phosphoribulokinase, EC 2.7.1.19
   ATP + D-Ribulose 5-phosphate → ADP + H+ + D-Ribulose 1,5-bisphosphate  (cytosol)
Subsystem: Calvin cycle/Pentose phosphate pathway

1. dihydroneopterin aldolase
   Dihydroneopterin → Glycolaldehyde + 2-Amino-4-hydroxy-6-hydroxymethyl-7,8-dihydropteridine  (cytosol)
2. Dihydropteroate synthase
   4-Aminobenzoate + 2-Amino-4-hydroxy-6-hydroxymethyl-7,8-dihydropteridine → H2O + Dihydropteroate  (cytosol)
Subsystem: Folate biosynthesis

1. Nucleoside-triphosphatase (ATP), EC 3.6.1.15, 3.6.1.3, 3.6.1.5
   ATP + H2O → ADP + Phosphate + H+  (cytosol)
Subsystem: Biomass and maintenance functions

1. UTP-glucose-1-phosphate uridylyltransferase
   H+ + UTP + D-Glucose 1-phosphate ⇌ Diphosphate + UDPglucose  (cytosol)
2. galactokinase
   ATP + D-Galactose → ADP + H+ + alpha-D-Galactose 1-phosphate  (cytosol)
Subsystem: Galactose metabolism

1. phosphoribosylaminoimidazole carboxylase, EC 4.1.1.21
   CO2 + 5-amino-1-(5-phospho-D-ribosyl)imidazole ⇌ H+ + 5-amino-1-(5-phospho-D-ribosyl)imidazole-4-carboxylate  (cytosol)
Subsystem: IMP Biosynthesis

1. Urea transport via ABC system (periplasm)
   ATP [cytosol] + H2O [cytosol] + Urea [periplasm] → ADP [cytosol] + H+ [cytosol] + Phosphate [cytosol] + Urea [cytosol]
Subsystem: Transport, ABC system

1. threonine-phosphate decarboxylase
   H+ + L-Threonine O-3-phosphate → CO2 + D-1-Aminopropan-2-ol O-phosphate  (cytosol)
Subsystem: Vitamin B12 metabolism

1. pantetheine-phosphate adenylyltransferase
   ATP + H+ + Pantetheine 4'-phosphate ⇌ Diphosphate + Dephospho-CoA  (cytosol)
Subsystem: COA SYNTHESIS

1. aldehyde dehydrogenase (indole-3-acetaldehyde, NAD), EC 1.2.1.3
   Nicotinamide adenine dinucleotide + H2O + Indole-3-acetaldehyde → 2 H+ + Nicotinamide adenine dinucleotide - reduced + Indole-3-acetate  (cytosol)
Subsystem: Tryptophan metabolism

1. UDP-N-acetylmuramoyl-L-alanyl-D-glutamyl-L-lysyl-D-alanyl-D-alanine synthetase (gamma-glutamate), EC 6.3.2.10
   ATP + D-Alanyl-D-alanine + Reduced ferredoxin + UDP-N-acetylmuramoyl-L-alanyl-gamma-D-glutamyl-L-lysine → ADP + Phosphate + Oxidized ferredoxin + UDP-N-acetylmuramoyl-L-alanyl-gamma-D-glutamyl-L-lysyl-D-alanyl-D-alanine  (cytosol)
Subsystem: Peptidoglycan Metabolism

1. glutathione peridoxase
   Hydrogen peroxide + 2 Reduced glutathione ⇌ 2 H2O + Oxidized glutathione  (cytosol)
2. glutathione hydralase (periplasmic), EC 3.4.19, 3.4.19.13
   H2O + Reduced glutathione → L-Glutamate + Cys-Gly  (cytosol)
Subsystem: Glutathione metabolism

1. phosphoglycerate dehydrogenase reversible, EC 1.1.1.95
   Nicotinamide adenine dinucleotide + 3-Phospho-D-glycerate → H+ + Nicotinamide adenine dinucleotide - reduced + 3-Phosphohydroxypyruvate  (cytosol)
2. glycine hydroxymethyltransferase, reversible, EC 2.1.2.1
   5,6,7,8-Tetrahydrofolate + L-Serine ⇌ H2O + Glycine + 5,10-Methylenetetrahydrofolate  (cytosol)
Subsystem: Glycine and Serine Metabolism

1. cobaltochelatase, EC 6.6.1.2
   ATP + H2O + Co2+ + Hydrogenobyrinate a,c diamide → ADP + 2 H+ + Phosphate + Cob(II)yrinate a,c diamide  (cytosol)
Subsystem: Cofactor and Prosthetic Group Biosynthesis, Porphyrin and Chlorophyll Metabolism

1. glutamate-1-semialdehyde aminotransferase
   L-Glutamate 1-semialdehyde → 5-Amino-4-oxopentanoate  (cytosol)
Subsystem: Heme synthesis

1. myo-Inositol-1-phosphate synthase, EC 5.5.1.4
   D-Glucose 6-phosphate → 1D-myo-Inositol 1-phosphate  (cytosol)
Subsystem: Inositol phosphate metabolism

1. geranylgeranyl diphosphate reductase, EC 1.3.1.83
   3 H+ + 3 Nicotinamide adenine dinucleotide phosphate - reduced + Geranylgeranyl diphosphate → 3 Nicotinamide adenine dinucleotide phosphate + Phytyl diphosphate  (cytosol)
Subsystem: Terpenoid Biosynthesis

1. Anthranilate synthase 2, EC 4.1.3.27
   chorismate + Ammonium → H+ + Pyruvate + H2O + Anthranilate  (cytosol)
Subsystem: Phenylalanine, tyrosine and tryptophan biosynthesis

1. D-Glyceraldehyde dehydrogenase, EC 1.2.1.3
   Nicotinamide adenine dinucleotide + H2O + D-Glyceraldehyde ⇌ 2 H+ + Nicotinamide adenine dinucleotide - reduced + (R)-Glycerate  (cytosol)
Subsystem: Glycerolipid metabolism

1. demethylphylloquinone methyltransferase, EC 2.1.1.163
   S-Adenosyl-L-methionine + Demethylphylloquinone → H+ + S-Adenosyl-L-homocysteine + Phylloquinone  (cytosol)
Subsystem: Phylloquinone biosynthesis

1. L-serine ammonia-lyase, EC 4.3.1.15, 4.3.1.17, 4.3.1.19
   L-Serine → Pyruvate + Ammonium  (cytosol)
Subsystem: Glycine, serine and threonine metabolism

1. serine O-acetyltransferase, irreversible
   Acetyl-CoA + L-Serine → Coenzyme A + O-Acetyl-L-serine  (cytosol)
Subsystem: Methionine and cysteine metabolism

1. phosphoribosylglycinamide synthetase
   ATP + Glycine + 5-Phospho-beta-D-ribosylamine → ADP + H+ + Phosphate + N1-(5-Phospho-D-ribosyl)glycinamide  (cytosol)
2. phosphoribosylaminoimidazolesuccinocarboxamide synthase
   ATP + L-Aspartate + 5-amino-1-(5-phospho-D-ribosyl)imidazole-4-carboxylate ⇌ ADP + H+ + Phosphate + (S)-2-[5-Amino-1-(5-phospho-D-ribosyl)imidazole-4-carboxamido]succinate  (cytosol)
Subsystem: Purine synthesis

1. urease, EC 3.5.1.5
   2 H+ + H2O + Urea → CO2 + 2 Ammonium  (cytosol)
Subsystem: UREA CYCLE

1. oxalate decarboxylase, EC 4.1.1.2
   H+ + Oxalate → CO2 + Formate  (cytosol)
Subsystem: Photorespiration/Glyoxylate Degredation

1. O2 transport (diffusion), lumen
   O2 [thylakoid lumen] ⇌ O2 [cytosol]
2. H2O transport via diffusion (tilacoid)
   H2O [thylakoid lumen] ⇌ H2O [cytosol]
Subsystem: Transport: Thylakoid Membrane

1. UDP-N-acetyl-D-glucosamine 2-epimerase (Hydrolysis), EC 3.2.1.183, 5.1.3.14, 5.1.3.7
   H2O + UDP-N-acetyl-D-glucosamine ⇌ H+ + UDP + N-Acetyl-D-mannosamine  (cytosol)
Subsystem: Aminosugar metabolism

1. Acetolactate decarboxylase, EC 4.1.1.5
   (S)-2-Acetolactate + H+ ⇌ CO2 + R-Acetoin  (cytosol)
Subsystem: Carbohydrate Metabolism